Riboflavin metabolism - Peptoniphilus sp. GNH
KEGG pathway amei00740
Organism: Peptoniphilus sp. GNH (Prokaryotes > Bacteria > other Bacillota > Peptoniphilus)
Derived from the reference map by orthology, which does not show that the pathway is active here.
Class: Metabolism > Metabolism of cofactors and vitamins

Reactions:
  Riboflavin => FMN. ATP + Riboflavin <=> ADP + FMN (R00549, EC 2.7.1.26). Catalysed by riboflavin kinase / FMN adenylyltransferase: LV469_01180.
  FMN => FAD. ATP + FMN <=> Diphosphate + FAD (R00161, EC 2.7.7.2). Catalysed by riboflavin kinase / FMN adenylyltransferase: LV469_01180.
  Dimethylallyl diphosphate => Dimethylallyl phosphate. Dimethylallyl diphosphate + H2O <=> Dimethylallyl phosphate + Orthophosphate (R12896, EC 3.6.1.-). Catalysed by ADP-ribose diphosphatase: LV469_01800.
  Prenol => Dimethylallyl phosphate. Prenol + ATP <=> Dimethylallyl phosphate + ADP (R12897, EC 2.7.1.-). Catalysed by hydroxyethylthiazole kinase: thiM (LV469_03115).
